D-Glutamine and D-glutamate metabolism in an organism or community that the file does not name
Subsystem of Escherichia_33 (cgj-tang/MAMBO_MCMC_run), a genome-scale metabolic model of an organism or community that the file does not name. It holds 3 reactions and 3 genes.
The model file names no subsystems; reactions are grouped by the subsystem or pathway that their identifiers have in BiGG, VMH, KEGG or MetaCyc, so a group may be only a fragment of its pathway.

- L-Glutamate <-> D-Glutamate in the cytosol_0. L-Glutamate racemase (EC 5.1.1.3), encoded by kb|g.3206.peg.68.
- ATP + D-Glutamate + UDP-N-acetylmuramoyl-L-alanine -> ADP + Phosphate + H+ + UDP-N-acetylmuramoyl-L-alanyl-D-glutamate in the cytosol_0. UDP-N-acetylmuramoyl-L-alanine:D-glutamate ligase(ADP-forming) (EC 6.3.2.9), encoded by kb|g.3206.peg.2905.
- ATP + L-Alanine + UDP-MurNAc -> ADP + Phosphate + H+ + UDP-N-acetylmuramoyl-L-alanine in the cytosol_0. UDP-N-acetylmuramate:L-alanine ligase (ADP-forming) (EC 6.3.2.8), encoded by kb|g.3206.peg.2868.